inosine 5'-phosphate degradation in an organism or community that the file does not name
Subsystem of B_producta (DriesClose/Validation-PaRMMoSaHN), a genome-scale metabolic model of an organism or community that the file does not name. It holds 30 reactions and 15 genes.

reaction | equation | compartment | EC | gene rule | PMID
rxn00132_c0: Adenosine 5'-monophosphate phosphohydrolase | H2O + AMP => Phosphate + Adenosine | cytosol | 3.1.3.5 | OCPOBL_11920 | -
rxn01138_c0: Adenosine:phosphate alpha-D-ribosyltransferase | Phosphate + Adenosine <=> Adenine + Ribose 1-phosphate | cytosol | 2.4.2.1 | OCPOBL_05455 or OCPOBL_14015 or OCPOBL_15865 | -
rxn01859_c0: Deoxyadenosine:orthophosphate ribosyltransferase | Phosphate + Deoxyadenosine <=> Adenine + deoxyribose-1-phosphate | cytosol | 2.4.2.1 | OCPOBL_05455 or OCPOBL_14015 or OCPOBL_15865 | -
rxn01446_c0: Deoxyguanosine:orthophosphate ribosyltransferase | Phosphate + Deoxyguanosine <=> Guanine + deoxyribose-1-phosphate | cytosol | 2.4.2.1 | OCPOBL_05455 or OCPOBL_14015 or OCPOBL_15865 | -
rxn01548_c0: guanosine:phosphate alpha-D-ribosyltransferase | Phosphate + Guanosine <=> Ribose 1-phosphate + Guanine | cytosol | 2.4.2.1 | OCPOBL_05455 or OCPOBL_14015 or OCPOBL_15865 | -
rxn01358_c0: inosine:phosphate alpha-D-ribosyltransferase | Phosphate + Inosine <=> Ribose 1-phosphate + HYXN | cytosol | 2.4.2.1 | OCPOBL_05455 or OCPOBL_14015 or OCPOBL_15865 | -
rxn01297_c0: hypoxanthine:NAD+ oxidoreductase | H2O + NAD + HYXN <=> H+ + NADH + XAN | cytosol | 1.17.1.4, 1.1.1.204 | (OCPOBL_03410 or OCPOBL_11555 or OCPOBL_11565 or OCPOBL_16630 or OCPOBL_23970 or OCPOBL_26875 or OCPOBL_26880 or OCPOBL_28685) and OCPOBL_03415 | -
rxn01522_c0: xanthine:NAD+ oxidoreductase | H2O + NAD + XAN <=> H+ + NADH + Urate | cytosol | 1.17.1.4, 1.1.1.204 | (OCPOBL_03410 or OCPOBL_11555 or OCPOBL_16630 or OCPOBL_23970 or OCPOBL_26875 or OCPOBL_28685) and OCPOBL_03415 | -
rxn01985_c0: Deoxyinosine:orthophosphate ribosyltransferase | Phosphate + Deoxyinosine <=> HYXN + deoxyribose-1-phosphate | cytosol | 2.4.2.1 | OCPOBL_05455 or OCPOBL_14015 or OCPOBL_15865 | -
rxn01799_c0: deoxyuridine:orthophosphate 2-deoxy-D-ribosyltransferase | Phosphate + Deoxyuridine <=> Uracil + deoxyribose-1-phosphate | cytosol | 2.4.2.1 | OCPOBL_05455 or OCPOBL_14015 or OCPOBL_15865 | -
rxn01684_c0: purine-nucleoside:phosphate ribosyltransferase | Phosphate + Nebularine <=> Ribose 1-phosphate + Purine | cytosol | 2.4.2.1 | OCPOBL_05455 or OCPOBL_14015 or OCPOBL_15865 | -
rxn00363_c0: Cytidine-5'-monophosphate phosphohydrolase | H2O + CMP => Phosphate + Cytidine | cytosol | 3.1.3.5 | OCPOBL_11920 | -
rxn00708_c0: Uridine 5'-monophosphate phosphohydrolase | H2O + UMP => Phosphate + Uridine | cytosol | 3.1.3.5 | OCPOBL_11920 | -
rxn00831_c0: Inosine 5'-monophosphate phosphohydrolase | H2O + IMP => Phosphate + Inosine | cytosol | 3.1.3.5 | OCPOBL_11920 | -
rxn00834_c0: IMP:NAD+ oxidoreductase | H2O + NAD + IMP <=> H+ + NADH + XMP | cytosol | 1.1.1.205, 1.2.1.14 | OCPOBL_04070 or OCPOBL_25500 | -
rxn01961_c0: Xanthosine 5'-phosphate phosphohydrolase | H2O + XMP => Phosphate + Xanthosine | cytosol | 3.1.3.5 | OCPOBL_11920 | -
rxn01649_c0: Xanthosine:orthophosphate ribosyltransferase | Phosphate + Xanthosine => Ribose 1-phosphate + XAN | cytosol | 2.4.2.1 | OCPOBL_05455 or OCPOBL_14015 or OCPOBL_15865 | -
rxn00913_c0: Guanosine 5'-monophosphate phosphohydrolase | H2O + GMP => Phosphate + Guanosine | cytosol | 3.1.3.5 | OCPOBL_11920 | -
rxn01145_c0: Thymidylate 5'-phosphohydrolase | H2O + dTMP => Phosphate + Thymidine | cytosol | 3.1.3.5 | OCPOBL_11920 | -
rxn01218_c0: 2'-Deoxycytidine 5'-monophosphate phosphohydrolase | H2O + dCMP => Phosphate + Deoxycytidine | cytosol | 3.1.3.5 | OCPOBL_11920 | -
rxn01445_c0: 2'-Deoxyguanosine 5'-monophosphate phosphohydrolase | H2O + dGMP => Phosphate + Deoxyguanosine | cytosol | 3.1.3.5 | OCPOBL_11920 | -
rxn01507_c0: 2'-Deoxyadenosine 5'-monophosphate phosphohydrolase | H2O + dAMP => Phosphate + Deoxyadenosine | cytosol | 3.1.3.5 | OCPOBL_11920 | -
rxn01521_c0: 2'-Deoxyuridine 5'-monophosphate phosphohydrolase | H2O + dUMP => Phosphate + Deoxyuridine | cytosol | 3.1.3.5 | OCPOBL_11920 | -
rxn01670_c0: Nicotinamide ribonucleotide phosphohydrolase | H2O + Nicotinamide ribonucleotide => Phosphate + N-Ribosylnicotinamide | cytosol | 3.1.3.5 | OCPOBL_11920 | -
rxn01646_c0: N-Ribosylnicotinamide:orthophosphate ribosyltransferase | Phosphate + N-Ribosylnicotinamide => H+ + Ribose 1-phosphate + Nicotinamide | cytosol | 2.4.2.1 | OCPOBL_05455 or OCPOBL_14015 or OCPOBL_15865 | -
rxn02400_c0: Nicotinate D-ribonucleotide phosphohydrolase | H2O + Nicotinate ribonucleotide => Phosphate + Nicotinate D-ribonucleoside | cytosol | 3.1.3.5 | OCPOBL_11920 | -
rxn01647_c0: Nicotinate D-ribonucleoside:orthophosphate ribosyltransferase | Phosphate + Nicotinate D-ribonucleoside => H+ + Ribose 1-phosphate + Niacin | cytosol | 2.4.2.1 | OCPOBL_05455 or OCPOBL_14015 or OCPOBL_15865 | -
rxn05050_c0: 5'-ribonucleotide phosphohydrolase | H2O + 5'-Ribonucleotide => Phosphate + H+ + Ribonucleoside | cytosol | 3.1.3.5 | OCPOBL_11920 | -
rxn09010_c0: 5'-nucleotidase (dIMP) | H2O + dIMP => Phosphate + Deoxyinosine | cytosol | 3.1.3.5 | OCPOBL_11920 | -
rxn11768_c0: 6-thioinosine 5'-monophosphate:NAD+ oxidoreductase | H2O + NAD + 6-Thioinosine 5'-monophosphate <=> H+ + NADH + 6-Thioxanthine 5'-monophosphate | cytosol | 1.1.1.205, 1.2.1.14 | OCPOBL_04070 or OCPOBL_25500 | -